One subsystem of BA (cumbof/muODE), a genome-scale metabolic model of an organism or community that the file does not name: 20 reactions and 6 genes.

- H+ + Pyruvate + TPP → CO2 + 2-Hydroxyethyl-ThPP in the cytosol. pyruvate:thiamin diphosphate acetaldehydetransferase (decarboxylating) (EC 2.2.1.6), encoded by AP009256_1_230. KEGG R00014; MetaNetX MNXR102428.
- NAD + Ethanol ⇌ H+ + NADH + Acetaldehyde in the cytosol. Ethanol:NAD+ oxidoreductase (EC 1.1.1.1), encoded by AP009256_1_330 or AP009256_1_414. KEGG R00754; MetaNetX MNXR95725.
- NAD + Glycerol ⇌ H+ + NADH + D-Glyceraldehyde in the cytosol. Glycerol:NAD+ oxidoreductase (EC 1.1.1.1), encoded by AP009256_1_1184 or AP009256_1_1451 or AP009256_1_330 or AP009256_1_414 or AP009256_1_906. KEGG R01036; MetaNetX MNXR95709.
- NAD + Retinol ⇌ H+ + NADH + Retinal in the cytosol. Retinol:NAD+ oxidoreductase (EC 1.1.1.1), encoded by AP009256_1_330 or AP009256_1_414. KEGG R02124; MetaNetX MNXR103439.
- NADH + Mevaldate → NAD + Mevalonic acid in the cytosol. (R)-Mevalonate:NAD+ oxidoreductase (EC 1.1.1.1), encoded by AP009256_1_330 or AP009256_1_414. KEGG R02246; MetaNetX MNXR107403.
- H+ + NADH + Propanal ⇌ NAD + Optal in the cytosol. Propane-1,3-diol:NAD+ 1-oxidoreductase (EC 1.1.1.1), encoded by AP009256_1_330 or AP009256_1_414. KEGG R02377; MetaNetX MNXR95727.
- NAD + 2-phenylethanol ⇌ H+ + NADH + alpha-Tolualdehyde in the cytosol. Phenylethylalcohol:NAD+ oxidoreductase (EC 1.1.1.1), encoded by AP009256_1_330 or AP009256_1_414. KEGG R02611; MetaNetX MNXR95722.
- NAD + Tyrosol ⇌ H+ + NADH + 4-Hydroxyphenylacetaldehyde in the cytosol. 4-Hydroxyphenylethanol:NAD+ oxidoreductase (EC 1.1.1.1), encoded by AP009256_1_330 or AP009256_1_414. KEGG R04304; MetaNetX MNXR108795.
- NAD + 5beta-Cholestane-3alpha,7alpha,26-triol ⇌ H+ + NADH + 3alpha,7alpha-Dihydroxy-5beta-cholestan-26-al in the cytosol. rxn03282 (EC 1.1.1.1), encoded by AP009256_1_330 or AP009256_1_414. KEGG R04805; MetaNetX MNXR109129.
- NAD + 3,4-Dihydroxyphenylethyleneglycol ⇌ H+ + NADH + 3,4-Dihydroxymandelaldehyde in the cytosol. 3,4-Dihydroxyphenylethyleneglycol:NAD+ oxidoreductase (EC 1.1.1.1), encoded by AP009256_1_330 or AP009256_1_414. KEGG R04880; MetaNetX MNXR94833.
- NAD + Isoamyl alcohol ⇌ H+ + NADH + 3-Methylbutanal in the cytosol. 3-Methylbutanol:NAD(P) oxidoreductase (EC 1.1.1.1), encoded by AP009256_1_330 or AP009256_1_414. MetaNetX MNXR95720.
- NAD + 1-Naphthalenemethanol ⇌ H+ + NADH + 1-Naphthaldehyde in the cytosol. 1-hydroxymethylnaphthalene:NAD+ oxidoreductase (EC 1.1.1.1), encoded by AP009256_1_330 or AP009256_1_414. KEGG R06917; MetaNetX MNXR110642.
- NAD + (2-Naphthyl)methanol ⇌ H+ + NADH + 2-Naphthaldehyde in the cytosol. (2-naphthyl)methanol:NAD+ oxidoreductase (EC 1.1.1.1), encoded by AP009256_1_330 or AP009256_1_414. KEGG R06927; MetaNetX MNXR110652.
- H+ + NADH + Chloral hydrate → H2O + NAD + Trichloroethanol in the cytosol. Trichloroethanol:NAD+ oxidoreductase (EC 1.1.1.1), encoded by AP009256_1_330 or AP009256_1_414. KEGG R07105; MetaNetX MNXR110813.
- H+ + NADH + Aldophosphamide ⇌ NAD + Alcophosphamide in the cytosol. alcophosphamide:NAD+ oxidoreductase (EC 1.1.1.1), encoded by AP009256_1_330 or AP009256_1_414. KEGG R08281; MetaNetX MNXR111836.
- NAD + 2-Phenyl-1,3-propanediol monocarbamate ⇌ H+ + NADH + 3-Carbamoyl-2-phenylpropionaldehyde in the cytosol. 2-phenyl-1,3-propanediol monocarbamate:NAD+ oxidoreductase (EC 1.1.1.1), encoded by AP009256_1_330 or AP009256_1_414. KEGG R08306; MetaNetX MNXR111858.
- NAD + 4-Hydroxy-5-phenyltetrahydro-1,3-oxazin-2-one ⇌ H+ + NADH + 5-Phenyl-1,3-oxazinane-2,4-dione in the cytosol. 4-hydroxy-5-phenyltetrahydro-1,3-oxazin-2-one:NAD+ oxidoreductase (EC 1.1.1.1), encoded by AP009256_1_330 or AP009256_1_414. KEGG R08310; MetaNetX MNXR111862.
- H+ + 4MOP → CO2 + 3-Methylbutanal in the cytosol. 4-Methyl-2-oxopentanoate decarboxylase (EC 4.1.1.72), no gene assigned. MetaNetX MNXR95033.
- NAD + trans-3-Chloro-2-propene-1-ol ⇌ H+ + NADH + 3-Chloroallyl aldehyde in the cytosol. trans-3-Chloro-2-propene-1-ol:NAD+ oxidoreductase (EC 1.1.1.1), encoded by AP009256_1_330 or AP009256_1_414. KEGG R05233; MetaNetX MNXR109409.
- NAD + cis-3-Chloro-2-propene-1-ol ⇌ H+ + NADH + cis-3-Chloroallyl aldehyde in the cytosol. cis-3-Chloro-2-propene-1-ol:NAD+ oxidoreductase (EC 1.1.1.1), encoded by AP009256_1_330 or AP009256_1_414. KEGG R05234; MetaNetX MNXR109410.

Subsystem: pyruvate fermentation to ethanol II